AGORA 1.03 Blautia wexlerae DSM 19850, a genome-scale metabolic model of Blautia wexlerae DSM 19850: subsystems with one or two reactions

1. 4 hydroxybenzoate carboxy lyase phenol forming
   4-hydroxybenzoate + H+ <=> CO2 + Phenol  (cytosol)
   Genes: g.207068.CDS.383
Subsystem: Aminobenzoate degradation

1. Alanyl Aminopeptidase (Cys-Gly), EC 3.4.11.1, 3.4.11.2, 3.4.11.23
   L-cysteinylglycine + H2O => L-cysteine + Glycine  (cytosol)
   Genes: (g.207068.CDS.780 or g.207068.CDS.2562) or g.207068.CDS.928 or g.207068.CDS.600
Subsystem: Glutathione metabolism

1. L-ascorbate 6-phosphate lactonase, EC 3.1.1, 3.1.1.-
   L-ascorbate-6-phosphate + H2O => 3-keto-L-gulonate-6-phosphate + H+  (cytosol)
   Genes: g.207068.CDS.2782
2. galactarate dehydratase, EC 4.2.1.42
   D-Galactarate => 5-Dehydro-4-deoxy-D-glucarate + H2O  (cytosol)
   Genes: g.207068.CDS.1231 or g.207068.CDS.547 or g.207068.CDS.4201
Subsystem: Ascorbate and aldarate metabolism

1. 4-carboxymuconolactone decarboxylase, EC 4.1.1.44
   2-Carboxy-2,5-dihydro-5-oxofuran-2-acetate + H+ => 5-Oxo-4,5-dihydrofuran-2-acetate + CO2  (cytosol)
   Genes: g.207068.CDS.181 or g.207068.CDS.872 or g.207068.CDS.751 or g.207068.CDS.123
2. 3-oxoadipate enol-lactone hydrolase, EC 3.1.1.24
   5-Oxo-4,5-dihydrofuran-2-acetate + H2O => 3-Oxoadipate + H+  (cytosol)
   Genes: g.207068.CDS.2794
Subsystem: Benzoate degradation

1. Coenzyme B:coenzyme M:methanophenazine oxidoreductase
   CoM-S-S-CoB + Dihydromethanophenazine <=> Coenzyme B + Coenzyme M + Methanophenazine  (cytosol)
   Genes: g.207068.CDS.654 or g.207068.CDS.773 or g.207068.CDS.102
Subsystem: Methane metabolism

1. Glucose-1-Phosphate Thymidylyltransferase, EC 2.7.7.24
   dTTP + D-Glucose 1-phosphate + H+ => dTDP-glucose(2-) + Diphosphate  (cytosol)
   Genes: g.207068.CDS.101
2. DTDPglucose 4, 6-Dehydratase, EC 4.2.1.46
   dTDP-glucose(2-) => dTDP-4-dehydro-6-deoxy-alpha-D-glucose(2-) + H2O  (cytosol)
   Genes: g.207068.CDS.1231 or g.207068.CDS.547 or g.207068.CDS.4201
Subsystem: Nucleotide sugar metabolism

1. glutamyl-tRNA reductase, EC 1.2.1.70
   L-Glutamyl-tRNA(Glu) + H+ + NADPH => L-Glutamate 1-semialdehyde + NADP+ + tRNA (Glu)  (cytosol)
   Genes: g.207068.CDS.376
2. Glutamyl-tRNA synthetase, EC 6.1.1, 6.1.1.17, 6.1.1.24
   ATP + L-glutamate(1-) + tRNA (Glu) => AMP + L-Glutamyl-tRNA(Glu) + Diphosphate  (cytosol)
   Genes: g.207068.CDS.593
Subsystem: tRNA Charging

1. GTP Cyclohydrolase I, EC 3.5.4.16
   GTP + H2O => 7,8-dihydroneopterin 3-triphosphate(4-) + Formate + H+  (cytosol)
   Genes: g.207068.CDS.3908 or g.207068.CDS.2330
Subsystem: Tetrahydrobiopterin metabolism

1. Isopentenyl-Diphosphate D-Isomerase, EC 5.3.3.2
   Isopentenyl diphosphate <=> Dimethylallyl diphosphate  (cytosol)
   Genes: g.207068.CDS.1075
2. Mevalonate Kinase (ATP) Cytosol
   ATP + (R)-mevalonate => (R)-5-phosphonatomevalonate(3-) + ADP + H+  (cytosol)
   Genes: g.207068.CDS.2835 or g.207068.CDS.610
Subsystem: Squalene and cholesterol synthesis

1. 3-Sulfoalanine Carboxy-Lyase, EC 4.1.1.15, 4.1.1.29
   L-cysteate(1-) + H+ => CO2 + Taurine  (cytosol)
   Genes: g.207068.CDS.1160 or g.207068.CDS.4190
Subsystem: Taurine and hypotaurine metabolism

1. Sialidase, Cytosol (Neu2)
   GT1b + H2O => N-acetylneuraminate + GD1b  (cytosol)
   Genes: g.207068.CDS.2642 or g.207068.CDS.1004 or g.207068.CDS.2952 or g.207068.CDS.1977 or g.207068.CDS.2614 or g.207068.CDS.4066 or g.207068.CDS.221
Subsystem: O-Glycan degradation

1. Nitrate reductase (Ubiquinol-8)
   2 H+ [cytosol] + Nitrate [cytosol] + Ubiquinol-8 [cytosol] => H2O [cytosol] + 2 H+ [extracellular space] + Nitrite [cytosol] + Ubiquinone-8 [cytosol]
   Genes: (g.207068.CDS.4369 or g.207068.CDS.4350) and unknown genes
Subsystem: Nitrogen metabolism

1. Inorganic Diphosphatase, EC 3.6.1.1
   H2O + Diphosphate => H+ + 2 phosphate  (cytosol)
   Genes: g.207068.CDS.1772
Subsystem: Oxidative phosphorylation

1. Inorganic Triphosphatase, EC 3.6.1.25
   H2O + triphosphate(5-) => H+ + phosphate + Diphosphate  (cytosol)
Subsystem: Miscellaneous

1. Retinol Dehydrogenase (All-Trans), EC 1.1.1.1, 1.1.1.105
   NAD+ + All-trans-Retinol <=> H+ + NADH + All-trans-Retinal  (cytosol)
   Genes: g.207068.CDS.916 or g.207068.CDS.2324 or g.207068.CDS.1559 or g.207068.CDS.2388 or g.207068.CDS.3033
Subsystem: Vitamin A metabolism

1. Sedoheptulose 1,7-bisphosphate 1-phosphohydrolase
   H2O + Sedoheptulose 1,7-bisphosphate => phosphate + Sedoheptulose 7-phosphate  (cytosol)
   Genes: g.207068.CDS.642
Subsystem: Carbon fixation in photosynthetic organisms

1. Selenophosphate Synthase, EC 2.7.9.3
   ATP + H2O + Selenide => AMP + phosphate + Selenophosphate  (cytosol)
   Genes: g.207068.CDS.706
Subsystem: Selenoamino acid metabolism

1. Steryl-Sulfatase, EC 3.1.6.2
   3beta-hydroxyandrost-5-en-17-one 3-sulfate(1-) + H2O => 3beta-hydroxyandrost-5-en-17-one + H+ + sulfate  (cytosol)
   Genes: g.207068.CDS.1970
Subsystem: Steroid metabolism

1. hydrogen peroxide reductase (thioredoxin), EC 1.11.1.15, 1.11.1.16
   Hydrogen peroxide + Reduced thioredoxin => 2 H2O + Oxidized thioredoxin  (cytosol)
   Genes: g.207068.CDS.2217 or g.207068.CDS.3530 or g.207068.CDS.2506
Subsystem: ROS detoxification

1. Alcohol Dehydrogenase Bile Acid Biosynthesis
   NAD+ + 5beta-cholestane-3alpha,7alpha,26-triol <=> H+ + NADH + 3alpha,7alpha-dihydroxy-5beta-cholestan-26-al  (cytosol)
   Genes: g.207068.CDS.3033 or g.207068.CDS.2388 or g.207068.CDS.1559 or g.207068.CDS.2324 or g.207068.CDS.916
Subsystem: Bile acid synthesis